A KEGG organism pathway
Organism: Asticcacaulis sp. MM231 (Prokaryotes > Bacteria > Alphaproteobacteria > Asticcacaulis)
Projected from a reference pathway through KEGG orthologs, so not all of it need apply to this organism.
Only part of this genome's gene assignments is listed here.

Reaction sequence 1:
Step 1: D-Fructose 6-phosphate => D-Glucosamine 6-phosphate. L-Glutamine + D-Fructose 6-phosphate <=> L-Glutamate + D-Glucosamine 6-phosphate (R00768, EC 2.6.1.16). Catalysed by glutamine---fructose-6-phosphate transaminase (isomerizing): nodM (MMA231_00080), glmS (MMA231_02937).
Step 2: D-Glucosamine 6-phosphate => alpha-D-Glucosamine 1-phosphate. alpha-D-Glucosamine 1-phosphate <=> D-Glucosamine 6-phosphate (R02060, EC 5.4.2.10). Catalysed by phosphoglucosamine mutase: glmM (MMA231_00081).
Step 3: alpha-D-Glucosamine 1-phosphate => N-Acetyl-alpha-D-glucosamine 1-phosphate. Acetyl-CoA + alpha-D-Glucosamine 1-phosphate <=> CoA + N-Acetyl-alpha-D-glucosamine 1-phosphate (R05332, EC 2.3.1.157). Catalysed by bifunctional UDP-N-acetylglucosamine pyrophosphorylase / glucosamine-1-phosphate N-acetyltransferase: glmU (MMA231_02290).
Step 4: N-Acetyl-alpha-D-glucosamine 1-phosphate => UDP-N-acetyl-alpha-D-glucosamine. UTP + N-Acetyl-alpha-D-glucosamine 1-phosphate <=> Diphosphate + UDP-N-acetyl-alpha-D-glucosamine (R00416, EC 2.7.7.23). Catalysed by bifunctional UDP-N-acetylglucosamine pyrophosphorylase / glucosamine-1-phosphate N-acetyltransferase: glmU.
Step 5: UDP-N-acetyl-alpha-D-glucosamine => UDP-N-acetyl-3-(1-carboxyvinyl)-D-glucosamine. Phosphoenolpyruvate + UDP-N-acetyl-alpha-D-glucosamine <=> UDP-N-acetyl-3-(1-carboxyvinyl)-D-glucosamine + Orthophosphate (R00660, EC 2.5.1.7). Catalysed by UDP-N-acetylglucosamine 1-carboxyvinyltransferase: murA (MMA231_01228).
Step 6: UDP-N-acetyl-3-(1-carboxyvinyl)-D-glucosamine => UDP-N-acetylmuramate. UDP-N-acetylmuramate + NAD+ <=> UDP-N-acetyl-3-(1-carboxyvinyl)-D-glucosamine + NADH + H+ (R03191, EC 1.3.1.98). Catalysed by UDP-N-acetylmuramate dehydrogenase: murB (MMA231_01012). Alternatively: UDP-N-acetylmuramate + NADP+ <=> UDP-N-acetyl-3-(1-carboxyvinyl)-D-glucosamine + NADPH + H+ (R03192, EC 1.3.1.98). Catalysed by UDP-N-acetylmuramate dehydrogenase: murB.

Reaction sequence 2:
Step 1: D-Glucose 1-phosphate => dTDP-glucose. dTTP + D-Glucose 1-phosphate <=> Diphosphate + dTDP-glucose (R02328, EC 2.7.7.24). Catalysed by glucose-1-phosphate thymidylyltransferase: rfbA (MMA231_03449).
Step 2: dTDP-glucose => dTDP-4-oxo-6-deoxy-D-glucose. dTDP-glucose <=> dTDP-4-oxo-6-deoxy-D-glucose + H2O (R06513, EC 4.2.1.46). Catalysed by dTDP-glucose 4,6-dehydratase: rffG (MMA231_03447).
Step 3: dTDP-4-oxo-6-deoxy-D-glucose <=> dTDP-4-dehydro-beta-L-rhamnose (R06514, EC 5.1.3.13). Catalysed by dTDP-4-dehydrorhamnose 3,5-epimerase: rfbC (MMA231_03446).
Step 4: dTDP-4-dehydro-beta-L-rhamnose => dTDP-L-rhamnose. dTDP-L-rhamnose + NADP+ <=> dTDP-4-dehydro-beta-L-rhamnose + NADPH + H+ (R02777, EC 1.1.1.133). Catalysed by dTDP-4-dehydrorhamnose reductase: rfbD_1 (MMA231_03448).

Reaction sequence 3:
Step 1: alpha-D-Glucose => alpha-D-Glucose 6-phosphate. ATP + alpha-D-Glucose <=> ADP + alpha-D-Glucose 6-phosphate (R01786, EC 2.7.1.2). Catalysed by glucokinase: glk_1 (MMA231_00108), glk_2 (MMA231_00109), glk_4 (MMA231_03111).
Step 2: alpha-D-Glucose 6-phosphate => D-Glucose 1-phosphate. D-Glucose 1-phosphate <=> alpha-D-Glucose 6-phosphate (R00959, EC 5.4.2.2). Catalysed by phosphomannomutase / phosphoglucomutase: algC (MMA231_01553).
Step 3: D-Glucose 1-phosphate => UDP-glucose. UTP + D-Glucose 1-phosphate <=> Diphosphate + UDP-glucose (R00289, EC 2.7.7.9). Catalysed by UTP--glucose-1-phosphate uridylyltransferase: gtaB_1 (MMA231_01554), gtaB_2 (MMA231_04178).

Reaction sequence 4:
Step 1: UDP-glucose => UDP-glucuronate. UDP-glucose + H2O + 2 NAD+ <=> UDP-glucuronate + 2 NADH + 2 H+ (R00286, EC 1.1.1.22). Catalysed by UDPglucose 6-dehydrogenase: rkpK (MMA231_03496), ugd (MMA231_04189).
Step 2: UDP-glucuronate => UDP-D-xylose. UDP-glucuronate <=> UDP-D-xylose + CO2 (R01384, EC 4.1.1.35). Catalysed by UDP-glucuronate decarboxylase: MMA231_02744.
Step 3: UDP-D-xylose <=> UDP-L-arabinose. UDP-L-arabinose <=> UDP-D-xylose (R01473, EC 5.1.3.5). Catalysed by UDP-arabinose 4-epimerase: galE (MMA231_04188).

Reaction sequence 5:
Step 1: D-Fructose 6-phosphate <=> D-Mannose 6-phosphate. D-Mannose 6-phosphate <=> D-Fructose 6-phosphate (R00772, EC 5.3.1.8). Catalysed by mannose-6-phosphate isomerase: MMA231_03439.
Step 2: D-Mannose 6-phosphate <=> D-Mannose 1-phosphate (R01818, EC 5.4.2.8). Catalysed by phosphomannomutase / phosphoglucomutase: algC.
Step 3: D-Mannose 1-phosphate => GDP-mannose. GTP + D-Mannose 1-phosphate <=> Diphosphate + GDP-mannose (R00885, EC 2.7.7.13). Catalysed by mannose-1-phosphate guanylyltransferase: algA (MMA231_03438).

Reaction sequence 6 (genes listed for only part of it):
Step 1: D-Ribulose 5-phosphate => D-Arabinose 5-phosphate. D-Arabinose 5-phosphate <=> D-Ribulose 5-phosphate (R01530, EC 5.3.1.13). Catalysed by arabinose-5-phosphate isomerase: kdsD_1 (MMA231_03285), kdsD_2 (MMA231_03465).
Step 2: D-Arabinose 5-phosphate => 3-Deoxy-D-manno-octulosonate 8-phosphate. 3-Deoxy-D-manno-octulosonate 8-phosphate + Orthophosphate <=> Phosphoenolpyruvate + D-Arabinose 5-phosphate + H2O (R03254, EC 2.5.1.55). Catalysed by 2-dehydro-3-deoxyphosphooctonate aldolase (KDO 8-P synthase): kdsA_1 (MMA231_03283), kdsA_2 (MMA231_03460).
Step 3: 3-Deoxy-D-manno-octulosonate 8-phosphate => 3-Deoxy-D-manno-octulosonate. Reaction R03350.
Step 4: 3-Deoxy-D-manno-octulosonate => CMP-3-deoxy-D-manno-octulosonate. CTP + 3-Deoxy-D-manno-octulosonate <=> Diphosphate + CMP-3-deoxy-D-manno-octulosonate (R03351, EC 2.7.7.38). Catalysed by 3-deoxy-manno-octulosonate cytidylyltransferase (CMP-KDO synthetase): kdsB_1 (MMA231_03284), kdsB_2 (MMA231_03459).

Reaction sequence 7 (genes listed for only part of it):
Step 1: Sedoheptulose 7-phosphate => D-glycero-beta-D-manno-Heptose 7-phosphate. Reaction R05645.
Step 2: D-glycero-beta-D-manno-Heptose 7-phosphate => D-glycero-beta-D-manno-Heptose 1,7-bisphosphate. ATP + D-glycero-beta-D-manno-Heptose 7-phosphate <=> ADP + D-glycero-beta-D-manno-Heptose 1,7-bisphosphate (R05646, EC 2.7.1.167). Catalysed by D-beta-D-heptose 7-phosphate kinase / D-beta-D-heptose 1-phosphate adenosyltransferase: hldE (MMA231_04326).
Step 3: D-glycero-beta-D-manno-Heptose 1,7-bisphosphate => D-glycero-beta-D-manno-Heptose 1-phosphate. D-glycero-beta-D-manno-Heptose 1,7-bisphosphate + H2O <=> D-glycero-beta-D-manno-Heptose 1-phosphate + Orthophosphate (R05647, EC 3.1.3.82). Catalysed by D-glycero-D-manno-heptose 1,7-bisphosphate phosphatase: gmhB (MMA231_04325).
Step 4: D-glycero-beta-D-manno-Heptose 1-phosphate => ADP-D-glycero-beta-D-manno-heptose. ATP + D-glycero-beta-D-manno-Heptose 1-phosphate <=> Diphosphate + ADP-D-glycero-beta-D-manno-heptose (R05644, EC 2.7.7.70). Catalysed by D-beta-D-heptose 7-phosphate kinase / D-beta-D-heptose 1-phosphate adenosyltransferase: hldE.
Step 5: ADP-D-glycero-beta-D-manno-heptose => ADP-L-glycero-beta-D-manno-heptose. Reaction R05176.

Reaction sequence 8 (genes listed for only part of it):
Step 1: 1,6-Anhydro-N-acetyl-beta-muramate => N-Acetylmuramic acid 6-phosphate. ATP + 1,6-Anhydro-N-acetyl-beta-muramate + H2O <=> ADP + N-Acetylmuramic acid 6-phosphate (R12755, EC 2.7.1.170). Catalysed by anhydro-N-acetylmuramic acid kinase: anmK (MMA231_01823).
Step 2: N-Acetylmuramic acid 6-phosphate => N-Acetylmuramate. Reaction R11785.
Step 3: N-Acetylmuramate => N-Acetylmuramic acid alpha-1-phosphate. Reaction R11024.
Step 4: N-Acetylmuramic acid alpha-1-phosphate => UDP-N-acetylmuramate. N-Acetylmuramic acid alpha-1-phosphate + UTP <=> UDP-N-acetylmuramate + Diphosphate (R11025, EC 2.7.7.99). Catalysed by N-acetyl-alpha-D-muramate 1-phosphate uridylyltransferase: murU (MMA231_00136).

Further reactions:
UDP-N-acetyl-alpha-D-glucosamine => UDP-2-acetamido-2,6-dideoxy-beta-L-arabino-hexos-4-ulose. UDP-N-acetyl-alpha-D-glucosamine <=> UDP-2-acetamido-2,6-dideoxy-beta-L-arabino-hexos-4-ulose + H2O (R09697, EC 4.2.1.115). Catalysed by UDP-N-acetylglucosamine 4,6-dehydratase: pseB (MMA231_03373).
UDP-2-acetamido-2-deoxy-alpha-D-ribo-hex-3-uluronate => UDP-2-acetamido-3-amino-2,3-dideoxy-alpha-D-glucuronate. UDP-2-acetamido-2-deoxy-alpha-D-ribo-hex-3-uluronate + L-Glutamate <=> UDP-2-acetamido-3-amino-2,3-dideoxy-alpha-D-glucuronate + 2-Oxoglutarate (R10141, EC 2.6.1.98). Catalysed by UDP-2-acetamido-2-deoxy-ribo-hexuluronate aminotransferase: wbpE (MMA231_03342).
D-glycero-alpha-D-manno-Heptose 1,7-bisphosphate => D-glycero-alpha-D-manno-Heptose 1-phosphate. D-glycero-alpha-D-manno-Heptose 1,7-bisphosphate + H2O <=> D-glycero-alpha-D-manno-Heptose 1-phosphate + Orthophosphate (R09771, EC 3.1.3.83). Catalysed by D-glycero-D-manno-heptose 1,7-bisphosphate phosphatase: gmhB.
dTDP-6-deoxy-beta-L-talose <=> dTDP-L-rhamnose (R10279, EC 5.1.3.25). Catalysed by dTDP-L-rhamnose 4-epimerase: wbiB (MMA231_03464).
alpha-D-Glucose 6-phosphate <=> D-Fructose 6-phosphate (R13199, EC 5.3.1.9). Catalysed by glucose-6-phosphate isomerase: pgi (MMA231_00321).
D-Fructose => D-Fructose 6-phosphate. ATP + D-Fructose <=> ADP + D-Fructose 6-phosphate (R00760, EC 2.7.1.4). Catalysed by fructokinase: mak (MMA231_00841), gmuE (MMA231_03952).

The pathway described above: Biosynthesis of nucleotide sugars - Asticcacaulis sp. MM231
KEGG pathway astm01250
Class: Pathway map

Modules complete in this genome:
UDP-Glc biosynthesis, Glc => UDP-Glc (M00549)
dTDP-L-Rha biosynthesis, Glc-1P => dTDP-L-Rha (M00793)
UDP-GlcNAc biosynthesis, prokaryotes, Fru-6P => UDP-GlcNAc (M00909)
UDP-MurNAc biosynthesis, Fru-6P => UDP-MurNAc (M00995)
UDP-Xyl/L-Ara biosynthesis, UDP-Glc => UDP-Xyl => UDP-L-Ala (M00997)
GDP-Man biosynthesis, Fru-6P => GDP-Man (M01000)
